KB18 (AGStecher/OMM12-Resource): guanine and guanosine salvage
Organism: Acutalibacter muris
11 reactions and 2 genes.

- Phosphate + Adenosine <-> Ribose 1-phosphate + Adenine in the cytosol. Adenosine:phosphate alpha-D-ribosyltransferase (EC 2.4.2.1), encoded by QQR30628_1. KEGG R01561; MetaNetX MNXR103343.
- Phosphate + Deoxyadenosine <-> Adenine + deoxyribose-1-phosphate in the cytosol. Deoxyadenosine:orthophosphate ribosyltransferase (EC 2.4.2.1), encoded by QQR30628_1. KEGG R02557; MetaNetX MNXR103344.
- Phosphate + Deoxyguanosine <-> deoxyribose-1-phosphate + Guanine in the cytosol. Deoxyguanosine:orthophosphate ribosyltransferase (EC 2.4.2.2, 2.4.2.4), encoded by QQR28816_1 or QQR30628_1. KEGG R01969; MetaNetX MNXR103346.
- Phosphate + Guanosine <-> Ribose 1-phosphate + Guanine in the cytosol. guanosine:phosphate alpha-D-ribosyltransferase (EC 2.4.2.1), encoded by QQR30628_1. KEGG R02147; MetaNetX MNXR103345.
- Phosphate + Inosine <-> Ribose 1-phosphate + HYXN in the cytosol. inosine:phosphate alpha-D-ribosyltransferase (EC 2.4.2.1), encoded by QQR30628_1. KEGG R01863; MetaNetX MNXR103347.
- Phosphate + Deoxyinosine <-> deoxyribose-1-phosphate + HYXN in the cytosol. Deoxyinosine:orthophosphate ribosyltransferase (EC 2.4.2.2, 2.4.2.4), encoded by QQR28816_1 or QQR30628_1. KEGG R02748; MetaNetX MNXR103348.
- Phosphate + Deoxyuridine <-> Uracil + deoxyribose-1-phosphate in the cytosol. deoxyuridine:orthophosphate 2-deoxy-D-ribosyltransferase (EC 2.4.2.2, 2.4.2.4), encoded by QQR28816_1 or QQR30628_1. KEGG R02484; MetaNetX MNXR97818.
- Phosphate + Nebularine <-> Ribose 1-phosphate + Purine in the cytosol. purine-nucleoside:phosphate ribosyltransferase (EC 2.4.2.1), encoded by QQR30628_1. KEGG R08368; MetaNetX MNXR103350.
- Phosphate + N-Ribosylnicotinamide -> H+ + Ribose 1-phosphate + Nicotinamide in the cytosol. N-Ribosylnicotinamide:orthophosphate ribosyltransferase (EC 2.4.2.1), encoded by QQR30628_1. KEGG R02294; MetaNetX MNXR103048.
- Phosphate + Nicotinate D-ribonucleoside -> H+ + Ribose 1-phosphate + Niacin in the cytosol. Nicotinate D-ribonucleoside:orthophosphate ribosyltransferase (EC 2.4.2.1), encoded by QQR30628_1. KEGG R02295; MetaNetX MNXR102011.
- Phosphate + Xanthosine -> Ribose 1-phosphate + XAN in the cytosol. Xanthosine:orthophosphate ribosyltransferase (EC 2.4.2.1), encoded by QQR30628_1. KEGG R02297; MetaNetX MNXR103349.